Propanoate metabolism in Filifactor alocis (strain ATCC 35896 / D40 B5)
Subsystem of Path2Models BMID000000140685, a genome-scale metabolic model of Filifactor alocis (strain ATCC 35896 / D40 B5). It holds 4 reactions and 8 genes.
The model assigns no subsystems; reactions are grouped by the KEGG pathway of their KEGG reaction, so a group may be only a fragment of its pathway. Arrows are two-way because the pipeline did not curate directions.

- CoA + acetoacetyl-CoA(4-) ⇌ 2 acetyl-CoA(4-) in the intracellular. Acetyl-CoA:acetyl-CoA C-acetyltransferase (EC 2.3.1.16, 2.3.1.9), encoded by HMPREF0389_RS06035.
- H(+) + malonyl-CoA(5-) + ADP + phosphate ⇌ acetyl-CoA(4-) + ATP + bicarbonate in the intracellular. Acetyl-CoA:carbon-dioxide ligase (ADP-forming) (EC 6.4.1.2), encoded by HMPREF0389_RS06985 or accD or accC or accB.
- ATP + propionate ⇌ propanoyl phosphate + ADP in the intracellular. ATP:propanoate phosphotransferase (EC 2.7.2.1, 2.7.2.15), encoded by HMPREF0389_RS03230 or HMPREF0389_RS05050.
- CoA + propanoyl phosphate ⇌ propionyl-CoA(4-) + phosphate in the intracellular. propanoyl-CoA:phosphate propanoyltransferase (EC 2.3.1.8, 2.3.1.n10), encoded by pta.